Glycerophospholipid metabolism in Escherichia coli DEC10E (part 1 of 2)
Subsystem of AGORA2 Escherichia coli DEC10E, a genome-scale metabolic model of Escherichia coli DEC10E, version 2.01. It holds 204 reactions and 68 genes.

- 1-Alkenyl-2-acylglycerol + CDPcholine <-> Choline plasmalogen + CMP + H+ in the cytosol. CDPcholine:1-alkenyl-2-acylglycerol cholinephosphotransferase, encoded by WP_001297350.1.
- 1-alkyl-sn-glycerol 3-phosphate(1-) + Acetyl-CoA + H+ <-> 2-Acetyl-1-alkyl-sn-glycero-3-phosphate + CoA in the cytosol. Acetyl-CoA:1-alkyl-sn-glycero-3-phosphate 2-O-acetyltransferase, encoded by BE83_RS14495 or WP_000989414.1.
- 14-methyl-hexa-decanoyl-ACP + CoA <-> acyl carrier protein + fa12coa,Anteiso-C17:0 CoA Anteisoheptadecanoyl-CoA in the cytosol. 14-methyl-hexa-decanoyl-ACP[acyl-carrier-protein] transferase (EC 2.3.1.180), encoded by BE83_RS17505.
- 2-methylbutanoyl-CoA(4-) + acyl carrier protein <-> 2-methylbutanoyl-ACP,2-methylbutyryl-ACP + CoA in the cytosol. 2-methylbutanoyl-CoA[acyl-carrier-protein] transferase (EC 2.3.1.180), encoded by BE83_RS17505.
- 12-methyl-tetra-decanoyl-ACP + CoA <-> acyl carrier protein + fa4coa,Anteiso-C15:0 CoA Anteisopentadecanoyl-CoA in the cytosol. 12-methyl-tetra-decanoyl-ACP[acyl-carrier-protein] transferase (EC 2.3.1.180), encoded by BE83_RS17505.
- acyl carrier protein + isobutyryl-CoA(4-) <-> 2-methylpropionyl-ACP,isobutyryl-ACP + CoA in the cytosol. 2-methylpropionyl-CoA[acyl-carrier-protein] transferase (EC 2.3.1.180), encoded by BE83_RS17505.
- 14-methyl-pentadecanoyl-ACP + CoA <-> acyl carrier protein + fa6coa,Iso-C16:0 CoA Isohexadecanoyl-CoA in the cytosol. 14-methyl-pentadecanoyl-ACP[acyl-carrier-protein] transferase (EC 2.3.1.180), encoded by BE83_RS17505.
- 15-methyl-hexa-decanoyl-ACP + CoA <-> acyl carrier protein + fa11coa, Iso-C17:0 CoA Isoheptadecanoyl-CoA in the cytosol. 15-methyl-hexa-decanoyl-ACP[acyl-carrier-protein] transferase (EC 2.3.1.180), encoded by BE83_RS17505.
- 13-methyl-tetra-decanoyl-ACP + CoA <-> acyl carrier protein + fa3coa,Iso-C15:0 CoA Isopentadecanoyl-CoA in the cytosol. 13-methyl-tetra-decanoyl-ACP[acyl-carrier-protein] transferase (EC 2.3.1.180), encoded by BE83_RS17505.
- 12-methyl-tridecanoyl-ACP + CoA <-> acyl carrier protein + fa1coa,Iso-C14:0 CoA Isotetradecanoyl-CoA in the cytosol. 12-methyl-tridecanoyl-ACP[acyl-carrier-protein] transferase (EC 2.3.1.180), encoded by BE83_RS17505.
- acyl carrier protein + Isovaleryl-CoA <-> 3-methylbutanoyl-ACP,isovaleryl-ACP + CoA in the cytosol. 3-methylbutanoyl-CoA[acyl-carrier-protein] transferase (EC 2.3.1.180), encoded by BE83_RS17505.
- CoA + Palmitoyl-ACP (n-C16:0ACP) <-> acyl carrier protein + Palmitoyl-CoA (n-C16:0CoA) in the cytosol. hexadecanoyl-ACP[acyl-carrier-protein] transferase (EC 2.3.1.180), encoded by BE83_RS17505.
- CoA + Octadecanoyl-ACP (n-C18:0ACP) <-> acyl carrier protein + Stearoyl-CoA (n-C18:0CoA) in the cytosol. stearyl-ACP[acyl-carrier-protein] transferase (EC 2.3.1.180), encoded by BE83_RS17505.
- CoA + Myristoyl-ACP (n-C14:0ACP) <-> acyl carrier protein + Tetradecanoyl-CoA (n-C14:0CoA) in the cytosol. tetradecanoyl-ACP[acyl-carrier-protein] transferase (EC 2.3.1.180), encoded by BE83_RS17505.
- 1-tetradecanoyl-sn-glycerol 3-phosphate + Tetradecanoyl-CoA (n-C14:0CoA) -> CoA + 1,2-ditetradecanoyl-sn-glycerol 3-phosphate in the cytosol. myristoyl-1-acylglycerol-3-phosphate O-acyltransferase (EC 2.3.1.51), encoded by WP_000965712.1 or BE83_RS07560 or WP_001162829.1.
- CTP + H+ + 1,2-ditetradecanoyl-sn-glycerol 3-phosphate -> CDP-1,2-ditetradecanoylglycerol + Diphosphate in the cytosol. CDP-diacylglycerol synthetase (n-C14:0) (EC 2.7.7.41), encoded by BE83_RS22450 or BE83_RS16225 or WP_000922446.1.
- CDP-1,2-ditetradecanoylglycerol + H2O -> CMP + 2 H+ + 1,2-ditetradecanoyl-sn-glycerol 3-phosphate in the cytosol. CDP-Diacylglycerol pyrophostatase (n-C14:0) (EC 3.6.1.26), encoded by BE83_RS04700.
- CDP-1,2-ditetradecanoylglycerol + Glycerol 3-phosphate -> CMP + H+ + Phosphatidylglycerophosphate (ditetradecanoyl, n-C14:0) in the cytosol. Phosphatidylglycerol synthase (n-C14:0) (EC 2.7.8.5), encoded by WP_001160187.1 or BE83_RS16230 or BE83_RS13550.
- H2O + Phosphatidylglycerophosphate (ditetradecanoyl, n-C14:0) -> Phosphatidylglycerol (ditetradecanoyl, n-C14:0) + phosphate in the cytosol. phosphatidylglycerol phosphate phosphatase (n-C14:0) (EC 3.1.3.27), encoded by BE83_RS21230 or WP_000154049.1.
- 2 Phosphatidylglycerol (ditetradecanoyl, n-C14:0) <-> cardiolipin (tetratetradecanoyl, n-C14:0) + Glycerol in the cytosol. myristoyl-cardiolipin synthase (EC 2.7.8.-), encoded by BE83_RS19170 or BE83_RS16845.
- 2 Phosphatidylglycerol (dihexadecanoyl, n-C16:0) <-> cardiolipin (tetrahexadecanoyl, n-C16:0) + Glycerol in the cytosol. palmitoyl-cardiolipin synthase (EC 2.7.8.-), encoded by BE83_RS19170 or BE83_RS16845.
- 2 Phosphatidylglycerol (dioctadecanoyl, n-C18:0) <-> cardiolipin (tetraoctadecanoyl, n-C18:0) + Glycerol in the cytosol. stearoyl-cardiolipin synthase (EC 2.7.8.-), encoded by BE83_RS19170 or BE83_RS16845.
- 2 Phosphatidylglycerol (12-methyl-tetradecanoyl, anteiso-C15) <-> cardiolipin (12-methyl-tetradecanoyl, anteiso-C15) + Glycerol in the cytosol. anteisopentadecanoyl-cardiolipin synthase (EC 2.7.8.-), encoded by BE83_RS16845 or BE83_RS19170.
- 2 Phosphatidylglycerol (14-methyl-hexadecanoyl, anteiso-C17) <-> cardiolipin (14-methyl-hexadecanoyl, anteiso-C17) + Glycerol in the cytosol. anteisoheptadecanoyl-cardiolipin synthase (EC 2.7.8.-), encoded by BE83_RS16845 or BE83_RS19170.
- 2 Phosphatidylglycerol (12-methyltridecanoyl, iso-C14) <-> cardiolipin (12-methyl-tridecanoyl, iso-C14) + Glycerol in the cytosol. isotetradecanoyl-cardiolipin synthase (EC 2.7.8.-), encoded by BE83_RS19170 or BE83_RS16845.
- 2 Phosphatidylglycerol (13-methyltetradecanoyl, iso-C15) <-> cardiolipin (13-methyl-tetradecanoyl, iso-C15) + Glycerol in the cytosol. isopentadecanoyl-cardiolipin synthase (EC 2.7.8.-), encoded by BE83_RS16845 or BE83_RS19170.
- 2 Phosphatidylglycerol (14-methylpentadecanoyl, iso-C16) <-> cardiolipin (14-methyl-pentadecanoyl, iso-C16) + Glycerol in the cytosol. isohexadecanoyl-cardiolipin synthase (EC 2.7.8.-), encoded by BE83_RS16845 or BE83_RS19170.
- 2 Phosphatidylglycerol (15-methyl-hexadecanoyl, iso-C17) <-> cardiolipin (15-methyl-hexadecanoyl, iso-C17) + Glycerol in the cytosol. isoheptadecanoyl-cardiolipin synthase (EC 2.7.8.-), encoded by BE83_RS16845 or BE83_RS19170.
- Glycerol + NAD+ -> glycerone + H+ + NADH in the cytosol. Glycerol dehydrogenase (EC 1.1.1.6), encoded by (WP_000374004.1 or BE83_RS02630 or BE83_RS20145) or (BE83_RS20145 or BE83_RS02630 or WP_000374004.1).
- ATP + Glycerol -> ADP + Glycerol 3-phosphate + H+ in the cytosol. Glycerol Kinase (EC 2.7.1.30), encoded by WP_029208390.1 or BE83_RS04740.
- Dodecanoyl-ACP (n-C12:0ACP) + Glycerol 3-phosphate -> 1-acyl-sn-glycerol 3-phosphate(2-) + acyl carrier protein in the cytosol. glycerol-3-phosphate acyltransferase (C12:0) (EC 2.3.1.15), encoded by (BE83_RS02100 or WP_001272796.1) or (BE83_RS07400 and BE83_RS17515).
- 1-acyl-sn-glycerol 3-phosphate(2-) + Dodecanoyl-ACP (n-C12:0ACP) -> acyl carrier protein + 1,2-didodecanoyl-sn-glycerol 3-phosphate in the cytosol. 1-tetradecanoyl-sn-glycerol 3-phosphate O-acyltransferase (n-C12:0) (EC 2.3.1.51), encoded by WP_000965712.1 or BE83_RS07560 or WP_001162829.1.
- CTP + H+ + 1,2-didodecanoyl-sn-glycerol 3-phosphate -> CDP-1,2-didodecanoylglycerol + Diphosphate in the cytosol. CDP-diacylglycerol synthetase (n-C12:0) (EC 2.7.7.41), encoded by BE83_RS22450 or BE83_RS16225 or WP_000922446.1.
- CDP-1,2-didodecanoylglycerol + H2O -> CMP + 2 H+ + 1,2-didodecanoyl-sn-glycerol 3-phosphate in the cytosol. CDP-Diacylglycerol pyrophostatase (n-C12:0) (EC 3.6.1.26), encoded by BE83_RS04700.
- CDP-1,2-didodecanoylglycerol + Glycerol 3-phosphate -> CMP + H+ + Phosphatidylglycerophosphate (didodecanoyl, n-C12:0) in the cytosol. Phosphatidylglycerol synthase (n-C12:0) (EC 2.7.8.5), encoded by BE83_RS13550 or BE83_RS16230 or WP_001160187.1.
- H2O + Phosphatidylglycerophosphate (didodecanoyl, n-C12:0) -> Phosphatidylglycerol (didodecanoyl, n-C12:0) + phosphate in the cytosol. phosphatidylglycerol phosphate phosphatase (n-C14:0) (EC 3.1.3.27), encoded by BE83_RS21230 or WP_000154049.1.
- CDP-1,2-didodecanoylglycerol + L-serine -> CMP + H+ + phosphatidylserine (didodecanoyl, n-C12:0) in the cytosol. Phosphatidylserine syntase (n-C12:0) (EC 2.7.8.8), encoded by BE83_RS09875.
- H+ + phosphatidylserine (didodecanoyl, n-C12:0) -> CO2 + phosphatidylethanolamine (didodecanoyl, n-C12:0) in the cytosol. Phosphatidylserine decarboxylase (n-C12:0) (EC 4.1.1.65), encoded by BE83_RS01390.
- 1-acyl-sn-glycerol 3-phosphate(2-) + H2O -> laurate + Glycerol 3-phosphate + H+ in the cytosol. Lysophospholipase L1 (2-acylglycerophosphotidate, n-C12:0) (EC 3.1.1.5), encoded by BE83_RS04010 or WP_000487654.1.
- Glycerol 3-phosphate + Myristoyl-ACP (n-C14:0ACP) -> 1-tetradecanoyl-sn-glycerol 3-phosphate + acyl carrier protein in the cytosol. glycerol-3-phosphate acyltransferase (C14:0) (EC 2.3.1.15), encoded by (WP_001272796.1 or BE83_RS02100) or (BE83_RS17515 and BE83_RS07400).
- 1-tetradecanoyl-sn-glycerol 3-phosphate + Myristoyl-ACP (n-C14:0ACP) -> acyl carrier protein + 1,2-ditetradecanoyl-sn-glycerol 3-phosphate in the cytosol. 1-tetradecanoyl-sn-glycerol 3-phosphate O-acyltransferase (n-C14:0) (EC 2.3.1.51), encoded by BE83_RS07560 or WP_001162829.1 or WP_000965712.1.
- 1-tetradecanoyl-sn-glycerol 3-phosphate + H2O -> Glycerol 3-phosphate + H+ + tetradecanoate (n-C14:0) in the cytosol. Lysophospholipase L1 (2-acylglycerophosphotidate, n-C14:0) (EC 3.1.1.5), encoded by BE83_RS04010 or WP_000487654.1.
- Glycerol 3-phosphate + cis-tetradec-7-enoyl-[acyl-carrier protein] (n-C14:1) -> 1-tetradec-7-enoyl-sn-glycerol 3-phosphate + acyl carrier protein in the cytosol. glycerol-3-phosphate acyltransferase (C14:1) (EC 2.3.1.15), encoded by (BE83_RS02100 or WP_001272796.1) or (BE83_RS07400 and BE83_RS17515).
- 1-tetradec-7-enoyl-sn-glycerol 3-phosphate + cis-tetradec-7-enoyl-[acyl-carrier protein] (n-C14:1) -> acyl carrier protein + 1,2-ditetradec-7-enoyl-sn-glycerol 3-phosphate in the cytosol. 1-tetradec-7-enoyl-sn-glycerol 3-phosphate O-acyltransferase (n-C14:1) (EC 2.3.1.51), encoded by WP_000965712.1 or WP_001162829.1 or BE83_RS07560.
- CTP + H+ + 1,2-ditetradec-7-enoyl-sn-glycerol 3-phosphate -> CDP-1,2-ditetradec-7-enoylglycerol + Diphosphate in the cytosol. CDP-diacylglycerol synthetase (n-C14:1) (EC 2.7.7.41), encoded by BE83_RS22450 or BE83_RS16225 or WP_000922446.1.
- CDP-1,2-ditetradec-7-enoylglycerol + H2O -> CMP + 2 H+ + 1,2-ditetradec-7-enoyl-sn-glycerol 3-phosphate in the cytosol. CDP-Diacylglycerol pyrophostatase (n-C14:1) (EC 3.6.1.26), encoded by BE83_RS04700.
- CDP-1,2-ditetradec-7-enoylglycerol + Glycerol 3-phosphate -> CMP + H+ + Phosphatidylglycerophosphate (ditetradec-7-enoyl, n-C14:1) in the cytosol. Phosphatidylglycerol synthase (n-C14:1) (EC 2.7.8.5), encoded by BE83_RS13550 or BE83_RS16230 or WP_001160187.1.
- H2O + Phosphatidylglycerophosphate (ditetradec-7-enoyl, n-C14:1) -> Phosphatidylglycerol (ditetradec-7-enoyl, n-C14:1) + phosphate in the cytosol. phosphatidylglycerol phosphate phosphatase (n-C14:1) (EC 3.1.3.27), encoded by WP_000154049.1 or BE83_RS21230.
- CDP-1,2-ditetradec-7-enoylglycerol + L-serine -> CMP + H+ + phosphatidylserine (ditetradec-7-enoyl, n-C14:1) in the cytosol. Phosphatidylserine syntase (n-C14:1) (EC 2.7.8.8), encoded by BE83_RS09875.
- H+ + phosphatidylserine (ditetradec-7-enoyl, n-C14:1) -> CO2 + phosphatidylethanolamine (ditetradec-7-enoyl, n-C14:1) in the cytosol. Phosphatidylserine decarboxylase (n-C14:1) (EC 4.1.1.65), encoded by BE83_RS01390.
- 1-tetradec-7-enoyl-sn-glycerol 3-phosphate + H2O -> Glycerol 3-phosphate + H+ + tetradecenoate (n-C14:1) in the cytosol. Lysophospholipase L1 (2-acylglycerophosphotidate, n-C14:1) (EC 3.1.1.5), encoded by BE83_RS04010 or WP_000487654.1.
- Glycerol 3-phosphate + Palmitoyl-ACP (n-C16:0ACP) -> 1-hexadecanoyl-sn-glycerol 3-phosphate + acyl carrier protein in the cytosol. glycerol-3-phosphate acyltransferase (C16:0) (EC 2.3.1.15), encoded by (BE83_RS02100 or WP_001272796.1) or (BE83_RS07400 and BE83_RS17515).
- 1-hexadecanoyl-sn-glycerol 3-phosphate + Palmitoyl-CoA (n-C16:0CoA) -> CoA + 1,2-dihexadecanoyl-sn-glycerol 3-phosphate in the cytosol. palmitoyl-1-acylglycerol-3-phosphate O-acyltransferase (EC 2.3.1.51), encoded by BE83_RS07560 or WP_001162829.1 or WP_000965712.1.
- CTP + H+ + 1,2-dihexadecanoyl-sn-glycerol 3-phosphate -> CDP-1,2-dihexadecanoylglycerol + Diphosphate in the cytosol. CDP-diacylglycerol synthetase (n-C16:0) (EC 2.7.7.41), encoded by BE83_RS16225 or WP_000922446.1 or BE83_RS22450.
- CDP-1,2-dihexadecanoylglycerol + H2O -> CMP + 2 H+ + 1,2-dihexadecanoyl-sn-glycerol 3-phosphate in the cytosol. CDP-Diacylglycerol pyrophostatase (n-C16:0) (EC 3.6.1.26), encoded by BE83_RS04700.
- CDP-1,2-dihexadecanoylglycerol + Glycerol 3-phosphate -> CMP + H+ + Phosphatidylglycerophosphate (dihexadecanoyl, n-C16:0) in the cytosol. Phosphatidylglycerol synthase (n-C16:0) (EC 2.7.8.5), encoded by WP_001160187.1 or BE83_RS16230 or BE83_RS13550.
- H2O + Phosphatidylglycerophosphate (dihexadecanoyl, n-C16:0) -> Phosphatidylglycerol (dihexadecanoyl, n-C16:0) + phosphate in the cytosol. phosphatidylglycerol phosphate phosphatase (n-C16:0) (EC 3.1.3.27), encoded by BE83_RS21230 or WP_000154049.1.
- CDP-1,2-dihexadecanoylglycerol + L-serine -> CMP + H+ + phosphatidylserine (dihexadecanoyl, n-C16:0) in the cytosol. Phosphatidylserine syntase (n-C16:0) (EC 2.7.8.8), encoded by BE83_RS09875.
- H+ + phosphatidylserine (dihexadecanoyl, n-C16:0) -> CO2 + phosphatidylethanolamine (dihexadecanoyl, n-C16:0) in the cytosol. Phosphatidylserine decarboxylase (n-C16:0) (EC 4.1.1.65), encoded by BE83_RS01390.
- 1-hexadecanoyl-sn-glycerol 3-phosphate + Palmitoyl-ACP (n-C16:0ACP) -> acyl carrier protein + 1,2-dihexadecanoyl-sn-glycerol 3-phosphate in the cytosol. 1-hexadecanoyl-sn-glycerol 3-phosphate O-acyltransferase (n-C16:0) (EC 2.3.1.51), encoded by WP_001162829.1 or BE83_RS07560 or WP_000965712.1.
- 1-hexadecanoyl-sn-glycerol 3-phosphate + H2O -> Glycerol 3-phosphate + H+ + Hexadecanoate (n-C16:0) in the cytosol. Lysophospholipase L1 (2-acylglycerophosphotidate, n-C16:0) (EC 3.1.1.5), encoded by BE83_RS04010 or WP_000487654.1.
- Glycerol 3-phosphate + cis-hexadec-9-enoyl-[acyl-carrier protein] (n-C16:1) -> 1-hexadec-9-enoyl-sn-glycerol 3-phosphate + acyl carrier protein in the cytosol. glycerol-3-phosphate acyltransferase (C16:1) (EC 2.3.1.15), encoded by (WP_001272796.1 or BE83_RS02100) or (BE83_RS17515 and BE83_RS07400).
- 1-hexadec-9-enoyl-sn-glycerol 3-phosphate + cis-hexadec-9-enoyl-[acyl-carrier protein] (n-C16:1) -> acyl carrier protein + 1,2-dihexadec-9-enoyl-sn-glycerol 3-phosphate in the cytosol. 1-hexadec-7-enoyl-sn-glycerol 3-phosphate O-acyltransferase (n-C16:1) (EC 2.3.1.51), encoded by WP_000965712.1 or WP_001162829.1 or BE83_RS07560.
- CTP + H+ + 1,2-dihexadec-9-enoyl-sn-glycerol 3-phosphate -> CDP-1,2-dihexadec-9-enoylglycerol + Diphosphate in the cytosol. CDP-diacylglycerol synthetase (n-C16:1) (EC 2.7.7.41), encoded by BE83_RS16225 or WP_000922446.1 or BE83_RS22450.
- CDP-1,2-dihexadec-9-enoylglycerol + H2O -> CMP + 2 H+ + 1,2-dihexadec-9-enoyl-sn-glycerol 3-phosphate in the cytosol. CDP-Diacylglycerol pyrophostatase (n-C16:1) (EC 3.6.1.26), encoded by BE83_RS04700.
- CDP-1,2-dihexadec-9-enoylglycerol + Glycerol 3-phosphate -> CMP + H+ + Phosphatidylglycerophosphate (dihexadec-9-enoyl, n-C16:1) in the cytosol. Phosphatidylglycerol synthase (n-C16:1) (EC 2.7.8.5), encoded by WP_001160187.1 or BE83_RS16230 or BE83_RS13550.
- H2O + Phosphatidylglycerophosphate (dihexadec-9-enoyl, n-C16:1) -> Phosphatidylglycerol (dihexadec-9-enoyl, n-C16:1) + phosphate in the cytosol. phosphatidylglycerol phosphate phosphatase (n-C16:1) (EC 3.1.3.27), encoded by WP_000154049.1 or BE83_RS21230.
- CDP-1,2-dihexadec-9-enoylglycerol + L-serine -> CMP + H+ + phosphatidylserine (dihexadec-9-enoyl, n-C16:1) in the cytosol. Phosphatidylserine syntase (n-C16:1) (EC 2.7.8.8), encoded by BE83_RS09875.
- H+ + phosphatidylserine (dihexadec-9-enoyl, n-C16:1) -> CO2 + phosphatidylethanolamine (dihexadec-9enoyl, n-C16:1) in the cytosol. Phosphatidylserine decarboxylase (n-C16:1) (EC 4.1.1.65), encoded by BE83_RS01390.
- 1-hexadec-9-enoyl-sn-glycerol 3-phosphate + H2O -> Glycerol 3-phosphate + H+ + Hexadecenoate (n-C16:1) in the cytosol. Lysophospholipase L1 (2-acylglycerophosphotidate, n-C16:1) (EC 3.1.1.5), encoded by BE83_RS04010 or WP_000487654.1.
- Glycerol 3-phosphate + Octadecanoyl-ACP (n-C18:0ACP) -> 1-octadecanoyl-sn-glycerol 3-phosphate + acyl carrier protein in the cytosol. glycerol-3-phosphate acyltransferase (C18:0) (EC 2.3.1.15), encoded by (BE83_RS02100 or WP_001272796.1) or (BE83_RS17515 and BE83_RS07400).
- 1-octadecanoyl-sn-glycerol 3-phosphate + Stearoyl-CoA (n-C18:0CoA) -> CoA + 1,2-dioctadecanoyl-sn-glycerol 3-phosphate in the cytosol. stearoyl-1-acylglycerol-3-phosphate O-acyltransferase (EC 2.3.1.51), encoded by WP_000965712.1 or WP_001162829.1 or BE83_RS07560.
- CTP + H+ + 1,2-dioctadecanoyl-sn-glycerol 3-phosphate -> CDP-1,2-dioctadecanoylglycerol + Diphosphate in the cytosol. CDP-diacylglycerol synthetase (n-C18:0) (EC 2.7.7.41), encoded by BE83_RS22450 or WP_000922446.1 or BE83_RS16225.
- CDP-1,2-dioctadecanoylglycerol + H2O -> CMP + 2 H+ + 1,2-dioctadecanoyl-sn-glycerol 3-phosphate in the cytosol. CDP-Diacylglycerol pyrophostatase (n-C18:0) (EC 3.6.1.26), encoded by BE83_RS04700.
- CDP-1,2-dioctadecanoylglycerol + Glycerol 3-phosphate -> CMP + H+ + Phosphatidylglycerophosphate (dioctadecanoyl, n-C18:0) in the cytosol. Phosphatidylglycerol synthase (n-C18:0) (EC 2.7.8.5), encoded by BE83_RS13550 or WP_001160187.1 or BE83_RS16230.
- H2O + Phosphatidylglycerophosphate (dioctadecanoyl, n-C18:0) -> Phosphatidylglycerol (dioctadecanoyl, n-C18:0) + phosphate in the cytosol. phosphatidylglycerol phosphate phosphatase (n-C18:0) (EC 3.1.3.27), encoded by BE83_RS21230 or WP_000154049.1.
- CDP-1,2-dioctadecanoylglycerol + L-serine -> CMP + H+ + phosphatidylserine (dioctadecanoyl, n-C18:0) in the cytosol. Phosphatidylserine syntase (n-C18:0) (EC 2.7.8.8), encoded by BE83_RS09875.
- H+ + phosphatidylserine (dioctadecanoyl, n-C18:0) -> CO2 + phosphatidylethanolamine (dioctadecanoyl, n-C18:0) in the cytosol. Phosphatidylserine decarboxylase (n-C18:0) (EC 4.1.1.65), encoded by BE83_RS01390.
- 1-octadecanoyl-sn-glycerol 3-phosphate + Octadecanoyl-ACP (n-C18:0ACP) -> acyl carrier protein + 1,2-dioctadecanoyl-sn-glycerol 3-phosphate in the cytosol. 1-octadecanoyl-sn-glycerol 3-phosphate O-acyltransferase (n-C18:0) (EC 2.3.1.51), encoded by WP_000965712.1 or BE83_RS07560 or WP_001162829.1.
- 1-octadecanoyl-sn-glycerol 3-phosphate + H2O -> Glycerol 3-phosphate + H+ + octadecanoate (n-C18:0) in the cytosol. Lysophospholipase L1 (2-acylglycerophosphotidate, n-C18:0) (EC 3.1.1.5), encoded by BE83_RS04010 or WP_000487654.1.
- Glycerol 3-phosphate + cis-octadec-11-enoyl-[acyl-carrier protein] (n-C18:1) -> 1-octadec-11-enoyl-sn-glycerol 3-phosphate + acyl carrier protein in the cytosol. glycerol-3-phosphate acyltransferase (C18:1) (EC 2.3.1.15), encoded by (WP_001272796.1 or BE83_RS02100) or (BE83_RS17515 and BE83_RS07400).
- 1-octadec-11-enoyl-sn-glycerol 3-phosphate + cis-octadec-11-enoyl-[acyl-carrier protein] (n-C18:1) -> acyl carrier protein + 1,2-dioctadec-11-enoyl-sn-glycerol 3-phosphate in the cytosol. 1-octadec-7-enoyl-sn-glycerol 3-phosphate O-acyltransferase (n-C18:1) (EC 2.3.1.51), encoded by WP_000965712.1 or BE83_RS07560 or WP_001162829.1.
- CTP + H+ + 1,2-dioctadec-11-enoyl-sn-glycerol 3-phosphate -> CDP-1,2-dioctadec-11-enoylglycerol + Diphosphate in the cytosol. CDP-diacylglycerol synthetase (n-C18:1) (EC 2.7.7.41), encoded by BE83_RS22450 or BE83_RS16225 or WP_000922446.1.
- CDP-1,2-dioctadec-11-enoylglycerol + H2O -> CMP + 2 H+ + 1,2-dioctadec-11-enoyl-sn-glycerol 3-phosphate in the cytosol. CDP-Diacylglycerol pyrophostatase (n-C18:1) (EC 3.6.1.26), encoded by BE83_RS04700.
- CDP-1,2-dioctadec-11-enoylglycerol + Glycerol 3-phosphate -> CMP + H+ + Phosphatidylglycerophosphate (dioctadec-11-enoyl, n-C18:1) in the cytosol. Phosphatidylglycerol synthase (n-C18:1) (EC 2.7.8.5), encoded by BE83_RS13550 or WP_001160187.1 or BE83_RS16230.
- H2O + Phosphatidylglycerophosphate (dioctadec-11-enoyl, n-C18:1) -> Phosphatidylglycerol (dioctadec-11-enoyl, n-C18:1) + phosphate in the cytosol. phosphatidylglycerol phosphate phosphatase (n-C18:1) (EC 3.1.3.27), encoded by WP_000154049.1 or BE83_RS21230.
- CDP-1,2-dioctadec-11-enoylglycerol + L-serine -> CMP + H+ + phosphatidylserine (dioctadec-11-enoyl, n-C18:1) in the cytosol. Phosphatidylserine syntase (n-C18:1) (EC 2.7.8.8), encoded by BE83_RS09875.
- H+ + phosphatidylserine (dioctadec-11-enoyl, n-C18:1) -> CO2 + phosphatidylethanolamine (dioctadec-11-enoyl, n-C18:1) in the cytosol. Phosphatidylserine decarboxylase (n-C18:1) (EC 4.1.1.65), encoded by BE83_RS01390.
- 1-octadec-11-enoyl-sn-glycerol 3-phosphate + H2O -> Glycerol 3-phosphate + H+ + octadecenoate (n-C18:1) in the cytosol. Lysophospholipase L1 (2-acylglycerophosphotidate, n-C18:1) (EC 3.1.1.5), encoded by WP_000487654.1 or BE83_RS04010.
- fa4coa,Anteiso-C15:0 CoA Anteisopentadecanoyl-CoA + Glycerol 3-phosphate + H+ -> 1-anteisopentadecanoyl-sn-glycerol 3-phosphate (12-methyl-tetradecanoyl, anteiso-C15) + CoA in the cytosol. anteisopentadecanoyl-glycerol-3-phosphate O-acyltransferase (EC 2.3.1.15), encoded by (WP_001272796.1 or BE83_RS02100) or (BE83_RS17515 and BE83_RS07400).
- 1-anteisopentadecanoyl-sn-glycerol 3-phosphate (12-methyl-tetradecanoyl, anteiso-C15) + fa4coa,Anteiso-C15:0 CoA Anteisopentadecanoyl-CoA -> CoA + H+ + 1,2-dianteisopentadecanoyl-sn-glycerol 3-phosphate (12-methyl-tetradecanoyl, anteiso-C15) in the cytosol. anteisopentadecanoyl-1-acylglycerol-3-phosphate O-acyltransferase (EC 2.3.1.51), encoded by WP_000965712.1 or WP_001162829.1 or BE83_RS07560.
- CTP + H+ + 1,2-dianteisopentadecanoyl-sn-glycerol 3-phosphate (12-methyl-tetradecanoyl, anteiso-C15) -> CDP-1,2-dianteisopentadecanoylglycerol (12-methyl-tetradecanoyl, anteiso-C15) + Diphosphate in the cytosol. anteisopentadecanoyl-phosphatidate cytidylyltransferase (EC 2.7.7.41), encoded by BE83_RS16225 or WP_000922446.1 or BE83_RS22450.
- CDP-1,2-dianteisopentadecanoylglycerol (12-methyl-tetradecanoyl, anteiso-C15) + Glycerol 3-phosphate -> CMP + H+ + Phosphatidylglycerophosphate (12-methyl-tetradecanoyl, anteiso-C15) in the cytosol. anteisopentadecanoyl-CDPdiacylglycerolsn-glycerol-3-phosphate 3-phosphatidyltransferase (EC 2.7.8.5), encoded by BE83_RS13550 or BE83_RS16230 or WP_001160187.1.
- H2O + Phosphatidylglycerophosphate (12-methyl-tetradecanoyl, anteiso-C15) -> Phosphatidylglycerol (12-methyl-tetradecanoyl, anteiso-C15) + phosphate in the cytosol. anteisopentadecanoyl-Phosphatidylglycerophosphate phosphohydrolase (EC 3.1.3.27), encoded by BE83_RS21230 or WP_000154049.1.
- CDP-1,2-dianteisopentadecanoylglycerol (12-methyl-tetradecanoyl, anteiso-C15) + L-serine -> CMP + H+ + Phosphatidylserine (12-methyl-tetradecanoyl, anteiso-C15) in the cytosol. anteisopentadecanoyl-CDPdiacylglycerol-serine O-phosphatidyltransferase (EC 2.7.8.8), encoded by BE83_RS09875.
- H+ + Phosphatidylserine (12-methyl-tetradecanoyl, anteiso-C15) -> CO2 + Phosphatidylethanolamine (12-methyl-tetradecanoyl, anteiso-C15) in the cytosol. anteisopentadecanoyl-phosphatidylserine decarboxylase (EC 4.1.1.65), encoded by BE83_RS01390.
- fa12coa,Anteiso-C17:0 CoA Anteisoheptadecanoyl-CoA + Glycerol 3-phosphate -> 1-anteisoheptadecanoyl-sn-glycerol 3-phosphate (14-methyl-hexadecanoyl, anteiso-C17) + CoA in the cytosol. anteisoheptadecanoyl-glycerol-3-phosphate O-acyltransferase (EC 2.3.1.15), encoded by (WP_001272796.1 or BE83_RS02100) or (BE83_RS07400 and BE83_RS17515).
- 1-anteisoheptadecanoyl-sn-glycerol 3-phosphate (14-methyl-hexadecanoyl, anteiso-C17) + fa12coa,Anteiso-C17:0 CoA Anteisoheptadecanoyl-CoA -> CoA + 1,2-dianteisoheptadecanoyl-sn-glycerol 3-phosphate (14-methyl-hexadecanoyl, anteiso-C17) in the cytosol. anteisoheptadecanoyl-1-acylglycerol-3-phosphate O-acyltransferase (EC 2.3.1.51), encoded by BE83_RS07560 or WP_001162829.1 or WP_000965712.1.
- CTP + H+ + 1,2-dianteisoheptadecanoyl-sn-glycerol 3-phosphate (14-methyl-hexadecanoyl, anteiso-C17) -> CDP-1,2-dianteisoheptadecanoylglycerol (14-methyl-hexadecanoyl, anteiso-C17) + Diphosphate in the cytosol. anteisoheptadecanoyl-phosphatidate cytidylyltransferase (EC 2.7.7.41), encoded by BE83_RS22450 or BE83_RS16225 or WP_000922446.1.
- CDP-1,2-dianteisoheptadecanoylglycerol (14-methyl-hexadecanoyl, anteiso-C17) + Glycerol 3-phosphate -> CMP + H+ + Phosphatidylglycerophosphate (14-methyl-hexadecanoyl, anteiso-C17) in the cytosol. anteisoheptadecanoyl-CDPdiacylglycerolsn-glycerol-3-phosphate 3-phosphatidyltransferase (EC 2.7.8.5), encoded by WP_001160187.1 or BE83_RS16230 or BE83_RS13550.
- H2O + Phosphatidylglycerophosphate (14-methyl-hexadecanoyl, anteiso-C17) -> Phosphatidylglycerol (14-methyl-hexadecanoyl, anteiso-C17) + phosphate in the cytosol. anteisoheptadecanoyl-Phosphatidylglycerophosphate phosphohydrolase (EC 3.1.3.27), encoded by BE83_RS21230 or WP_000154049.1.
- CDP-1,2-dianteisoheptadecanoylglycerol (14-methyl-hexadecanoyl, anteiso-C17) + L-serine -> CMP + H+ + Phosphatidylserine (14-methyl-hexadecanoyl, anteiso-C17) in the cytosol. anteisoheptadecanoyl-CDPdiacylglycerol-serine O-phosphatidyltransferase (EC 2.7.8.8), encoded by BE83_RS09875.
- H+ + Phosphatidylserine (14-methyl-hexadecanoyl, anteiso-C17) -> CO2 + Phosphatidylethanolamine (14-methyl-hexadecanoyl, anteiso-C17) in the cytosol. anteisoheptadecanoyl-phosphatidylserine decarboxylase (EC 4.1.1.65), encoded by BE83_RS01390.